methioninebiosynthesisI in an organism or community that the file does not name
Subsystem of PlantCoreMetabolism v1.3.0 (Toepfer-Lab/Metabolic_Plasticity_C4), a genome-scale metabolic model of an organism or community that the file does not name. It holds 3 reactions.

- HOMO-CYS + 5-METHYL-THF → L-Methionine + Tetrahydrofolate in the cytoplasm. HOMOCYSMETB12-RXN:5-methyltetrahydrofolate--homocysteine S-methyltransferase (EC 2.1.1.13), no gene assigned.
- L-CYSTATHIONINE + H2O → NH3 + HOMO-CYS + Pyruvate in the plastid. CYSTATHIONINE-BETA-LYASE-RXN:Cystathionine β-lyase (EC 4.4.1.8), no gene assigned.
- HOMO-CYS + 5-METHYL-THF → Tetrahydrofolate + L-Methionine in the plastid. HOMOCYSMETB12-RXN:5-methyltetrahydrofolate--homocysteine S-methyltransferase (EC 2.1.1.13), no gene assigned.